sucrose degradation VII (sucrose 3-dehydrogenase) in an organism or community that the file does not name
Subsystem of Leptolyngbya_sp.O-77 (paromita98/RECONSTRUCTION-OF-GENOME-SCALE-METABOLIC-MODEL), a genome-scale metabolic model of an organism or community that the file does not name. It holds 3 reactions.

1. ATP:D-fructose 6-phosphotransferase (rxn00547_c0), EC 2.7.1.4
   ATP + D-Fructose => H+ + ADP + D-fructose-6-phosphate  (cytosol)

2. ATP:D-fructose 6-phosphotransferase (rxn15081_c0), EC 2.7.1.4
   ATP + D-Fructose => H+ + ADP + 6-O-phosphonato-beta-D-fructofuranose  (cytosol)

3. ATP:D-fructose 6-phosphotransferase (rxn15435_c0), EC 2.7.1.4
   ATP + FRUCTOSE => H+ + ADP + 6-O-phosphonato-beta-D-fructofuranose  (cytosol)